A KEGG organism pathway
Organism: Helicobacter pylori Puno135 (Prokaryotes > Bacteria > Campylobacterota > Helicobacter)
Genes are placed on KEGG's reference pathway by orthology. The organism may not use every step.

[Genes]
HPPN135_07820: DNA polymerase III subunit epsilon [K02342; EC 2.7.7.7]
dnaE (HPPN135_07380): DNA polymerase III subunit alpha [K02337; EC 2.7.7.7]
HPPN135_03515: DNA polymerase III subunits gamma and tau [K02343; EC 2.7.7.7]
HPPN135_06310: DNA polymerase III subunit delta' [K02341; EC 2.7.7.7]
HPPN135_06410: DNA polymerase III subunit delta [K02340; EC 2.7.7.7]
HPPN135_02455: DNA polymerase III subunit beta [K02338; EC 2.7.7.7]
HPPN135_06965: replicative DNA helicase [K02314; EC 5.6.2.3]
dnaG (HPPN135_00055): DNA primase [K02316; EC 2.7.7.101]
HPPN135_06400: single-stranded DNA-binding protein [K03111]
rnhA (HPPN135_03265): ribonuclease H [K03469; EC 3.1.26.4]
rnhB (HPPN135_06785): ribonuclease HII [K03470; EC 3.1.26.4]
ligA (HPPN135_03035): NAD-dependent DNA ligase LigA [K01972; EC 6.5.1.2]

Name of this pathway: DNA replication - Helicobacter pylori Puno135
KEGG pathway heu03030
Class: Genetic Information Processing > Replication and repair
